SRR9222464.asm1 (Gibbons-Lab/2021_microbiome_course_data): Folate biosynthesis
Organism: an organism or community that the file does not name
4 reactions.
The model file names no subsystems; reactions are grouped by the subsystem or pathway that their identifiers have in BiGG, VMH, KEGG or MetaCyc, so a group may be only a fragment of its pathway.

- Dihydroneopterin -> 2 Amino 4 hydroxy 6 hydroxymethyl 7 8 dihydropteridine + Glycolaldehyde in the cytosol. Dihydroneopterin aldolase, no gene assigned.
- 2 Amino 4 hydroxy 6 hydroxymethyl 7 8 dihydropteridine + 4-Aminobenzoate -> Dihydropteroate + H2O in the cytosol. Dihydropteroate synthase, no gene assigned.
- Folate + 2 H+ + 2 NADH -> 2 NAD+ + 5,6,7,8-Tetrahydrofolate in the cytosol. 5,6,7,8-Tetrahydrofolate:NAD+ oxidoreductase (EC 1.5.1.3), no gene assigned.
- Chorismate + Ammonium -> 4-amino-4-deoxychorismate + H2O in the cytosol. PABB (EC 2.6.1.85), no gene assigned.